AGORA2 Clostridium perfringens NCTC 8239: Glutathione metabolism
Organism: Clostridium perfringens NCTC 8239
7 reactions and 16 genes.

reaction | equation | compartment | EC | gene rule | PMID
AMPTASECG: Alanyl Aminopeptidase (Cys-Gly) | L-cysteinylglycine + Water → L-cysteine + Glycine | cytosol | 3.4.11.1, 3.4.11.2, 3.4.11.23, 3.4.13.-, 3.4.13.18 | (I6G60_RS08420 [WP_003466212.1] or AC7_RS11920 or map [WP_003454388.1] or AC7_RS06105) or AC7_RS10905 or AC7_RS10885 or (AC7_RS02340 or AC7_RS01795) or AC7_RS06235 | -
GLUCYS: Gamma-Glutamylcysteine Synthetase | ATP + L-cysteine + L-glutamate → ADP + gamma-L-Glutamyl-L-cysteine + proton + hydrogenphosphate | cytosol | 6.3.2.2 | AC7_RS11215 | -
GTHS: Glutathione Synthetase | ATP + gamma-L-Glutamyl-L-cysteine + Glycine → ADP + Reduced glutathione + proton + hydrogenphosphate | cytosol | 6.3.2.3 | AC7_RS11215 | -
GOR: Glutathione: 15-HPETE oxidoreductase | 15(S)-HPETE(1-) + 2 Reduced glutathione ⇌ Oxidized glutathione + Water + (15S)-15-Hydroxy-5,8,11-cis-13-trans-eicosatetraenoate | cytosol | - | I6G60_RS11895 [WP_003454005.1] or I6G60_RS10675 [WP_003456157.1] | -
GTHP: Glutathione Peroxidase | 2 Reduced glutathione + Hydrogen peroxide → Oxidized glutathione + 2 Water | cytosol | 1.11.1.9 | (I6G60_RS11895 [WP_003454005.1] or I6G60_RS10675 [WP_003456157.1]) or (I6G60_RS11895 [WP_003454005.1] or I6G60_RS10675 [WP_003456157.1]) | -
OPAHir: 5-Oxoproline Amidohydrolase (ATP-Hydrolysing) (Ir) | 5-oxoprolinate + ATP + 2 Water → ADP + L-glutamate + proton + hydrogenphosphate | cytosol | 3.5.2.9 | AC7_RS04795 or WP_003471202.1 | -
TPTHOR: trypanothione:hydroperoxide oxidoreductase | N1,N8-Bis(glutathionyl)spermidine + Hydroperoxide ⇌ Water + ROH + Trypanothione disulfide | cytosol | - | WP_003470229.1 or WP_042267702.1 | -